One subsystem of Gallimonas_sp944367465_corn_gapFilled_adapted (ParkinsonLab/Chicken_microbiome), a genome-scale metabolic model of an organism or community that the file does not name: 4 reactions and 1 gene.

1. L-Leucine:2-oxoglutarate aminotransferase, EC 2.6.1.6, 2.6.1.42
   2-Oxoglutarate + L-Leucine ⇌ L-Glutamate + 4MOP  (cytosol)
   KEGG R01090; MetaNetX MNXR96229

2. L-Valine:2-oxoglutarate aminotransferase, EC 2.6.1.6, 2.6.1.42
   2-Oxoglutarate + L-Valine ⇌ L-Glutamate + 3-Methyl-2-oxobutanoate  (cytosol)
   KEGG R01214; MetaNetX MNXR96230

3. L-Isoleucine:2-oxoglutarate aminotransferase, EC 2.6.1.6, 2.6.1.42
   2-Oxoglutarate + L-Isoleucine ⇌ L-Glutamate + 3MOP  (cytosol)
   KEGG R02199; MetaNetX MNXR96228

4. Dodecanoyl-[acyl-carrier-protein] hydrolase, EC 3.1.2.21
   H2O + Dodecanoyl-ACP → H+ + ddca + ACP  (cytosol)
   Genes: k141_259_116_2308
   KEGG R04014; MetaNetX MNXR108591

Subsystem: even iso-branched-chain fatty acid biosynthesis